Pathway: Microbial metabolism in diverse environments - Thermosediminibacter oceani
KEGG pathway toc01120
Organism: Thermosediminibacter oceani (Prokaryotes > Bacteria > Clostridia > Thermosediminibacter)
Projected from a reference pathway through KEGG orthologs, so not all of it need apply to this organism.
Class: Pathway map

Reductive acetyl-CoA pathway (Wood-Ljungdahl pathway) (module M00377, complete in this genome)
1) CO2 <=> CO. CO + H2O + 2 Oxidized ferredoxin <=> CO2 + 2 Reduced ferredoxin + 2 H+ (R07157, EC 1.2.7.4). Catalysed by anaerobic carbon-monoxide dehydrogenase iron sulfur subunit: Toce_0382, Toce_0799; anaerobic carbon-monoxide dehydrogenase catalytic subunit: Toce_0335, Toce_0761, Toce_0800.
2) From the substrate of step 1: CO2 <=> Formate. Formate + NADP+ <=> CO2 + NADPH + H+ (R00134, EC 1.17.1.10). Catalysed by formate dehydrogenase (NADP+) alpha subunit: Toce_0785. Alternatively: CO2 + Hydrogen <=> Formate (R12754, EC 1.17.98.5, 1.17.98.-). Catalysed by iron hydrogenase HydA2: Toce_0786.
3) Formate + Tetrahydrofolate <=> 10-Formyltetrahydrofolate. Tetrahydrofolate + Formate + ATP <=> ADP + Orthophosphate + 10-Formyltetrahydrofolate (R00943, EC 6.3.4.3). Catalysed by formate--tetrahydrofolate ligase: Toce_0802.
4) 10-Formyltetrahydrofolate <=> 5,10-Methenyltetrahydrofolate. 5,10-Methenyltetrahydrofolate + H2O <=> 10-Formyltetrahydrofolate + H+ (R01655, EC 3.5.4.9). Catalysed by methylenetetrahydrofolate dehydrogenase (NADP+) / methenyltetrahydrofolate cyclohydrolase: 5 (Toce_0805).
5) 5,10-Methenyltetrahydrofolate <=> 5,10-Methylenetetrahydrofolate. 5,10-Methylenetetrahydrofolate + NADP+ <=> 5,10-Methenyltetrahydrofolate + NADPH (R01220, EC 1.5.1.5). Catalysed by methylenetetrahydrofolate dehydrogenase (NADP+) / methenyltetrahydrofolate cyclohydrolase: 5.
6) 5,10-Methylenetetrahydrofolate <=> 5-Methyltetrahydrofolate. 5-Methyltetrahydrofolate + NAD+ <=> 5,10-Methylenetetrahydrofolate + NADH + H+ (R07168, EC 1.5.1.54). Catalysed by methylenetetrahydrofolate reductase (NADH): Toce_0807, Toce_1081.
7) CO + 5-Methyltetrahydrofolate <=> Tetrahydrofolate + Acetyl-CoA. 5-Methyltetrahydrofolate + Co(I) corrinoid protein + H+ <=> Methyl-Co(III) corrinoid protein + Tetrahydrofolate (R02289, EC 2.1.1.258). Catalysed by 5-methyltetrahydrofolate corrinoid/iron sulfur protein methyltransferase: Toce_0796, Toce_0812, Toce_1080. Then: Acetyl-CoA + Co(I) corrinoid protein + H+ <=> CO + Methyl-Co(III) corrinoid protein + CoA (R08433, EC 2.3.1.169). Catalysed by acetyl-CoA synthase: Toce_0813. Alternatively: Tetrahydrofolate + Acetyl-CoA <=> 5-Methyltetrahydrofolate + CoA + CO (R10243, EC 2.1.1.258, 2.3.1.169). Catalysed by acetyl-CoA decarbonylase/synthase, CODH/ACS complex subunit delta: Toce_0810; acetyl-CoA decarbonylase/synthase, CODH/ACS complex subunit gamma: Toce_0811; acetyl-CoA synthase: Toce_0813; 5-methyltetrahydrofolate corrinoid/iron sulfur protein methyltransferase: Toce_0796, Toce_0812, Toce_1080.

Pentose phosphate pathway, non-oxidative phase, fructose-6P => ribose-5P (module M00007, complete in this genome)
1) D-Fructose 6-phosphate + D-Glyceraldehyde 3-phosphate <=> D-Erythrose 4-phosphate + D-Xylulose 5-phosphate (R01067, EC 2.2.1.1). Catalysed by transketolase: Toce_1701, Toce_1702.
2) D-Erythrose 4-phosphate + D-Fructose 6-phosphate <=> Sedoheptulose 7-phosphate + D-Glyceraldehyde 3-phosphate. Sedoheptulose 7-phosphate + D-Glyceraldehyde 3-phosphate <=> D-Erythrose 4-phosphate + D-Fructose 6-phosphate (R08575, EC 2.2.1.2). Catalysed by transaldolase: Toce_1440.
3) Sedoheptulose 7-phosphate + D-Glyceraldehyde 3-phosphate <=> D-Ribose 5-phosphate + D-Xylulose 5-phosphate (R01641, EC 2.2.1.1). Catalysed by transketolase: Toce_1701, Toce_1702.
4) D-Xylulose 5-phosphate <=> D-Ribulose 5-phosphate. D-Ribulose 5-phosphate <=> D-Xylulose 5-phosphate (R01529, EC 5.1.3.1). Catalysed by ribulose-phosphate 3-epimerase: Toce_1033.
5) D-Ribulose 5-phosphate <=> D-Ribose 5-phosphate. D-Ribose 5-phosphate <=> D-Ribulose 5-phosphate (R01056, EC 5.3.1.6). Catalysed by ribose 5-phosphate isomerase B: Toce_2066.

Phosphate acetyltransferase-acetate kinase pathway, acetyl-CoA => acetate (module M00579, complete in this genome)
1) Acetyl-CoA <=> Acetyl phosphate. Acetyl-CoA + Orthophosphate <=> CoA + Acetyl phosphate (R00230, EC 2.3.1.8). Catalysed by phosphate acetyltransferase: Toce_1047; putative phosphotransacetylase: Toce_0555.
2) Acetyl phosphate <=> Acetate. ATP + Acetate <=> ADP + Acetyl phosphate (R00315, EC 2.7.2.1). Catalysed by acetate kinase: Toce_1048.

Reductive pentose phosphate cycle (Calvin cycle) (module M00165, partly present)
1) CO2 + D-Ribulose 1,5-bisphosphate <=> 3-Phospho-D-glycerate. Reaction R00024. No gene is listed for this step.
2) 3-Phospho-D-glycerate <=> 3-Phospho-D-glyceroyl phosphate. ATP + 3-Phospho-D-glycerate <=> ADP + 3-Phospho-D-glyceroyl phosphate (R01512, EC 2.7.2.3). Catalysed by phosphoglycerate kinase: Toce_1853.
3) 3-Phospho-D-glyceroyl phosphate <=> D-Glyceraldehyde 3-phosphate. D-Glyceraldehyde 3-phosphate + Orthophosphate + NAD+ <=> 3-Phospho-D-glyceroyl phosphate + NADH + H+ (R01061, EC 1.2.1.12). Catalysed by glyceraldehyde 3-phosphate dehydrogenase (phosphorylating): Toce_1855, Toce_2092.
4) D-Glyceraldehyde 3-phosphate <=> Glycerone phosphate (R01015, EC 5.3.1.1). Catalysed by triosephosphate isomerase (TIM): Toce_1852.
5) D-Glyceraldehyde 3-phosphate + Glycerone phosphate <=> D-Fructose 1,6-bisphosphate. D-Fructose 1,6-bisphosphate <=> Glycerone phosphate + D-Glyceraldehyde 3-phosphate (R01068, EC 4.1.2.13). Catalysed by fructose 1,6-bisphosphate aldolase/phosphatase: fructose-bisphosphate aldolase (Toce_0360); fructose-bisphosphate aldolase, class II: Toce_1810, Toce_1875.
6) D-Fructose 1,6-bisphosphate <=> D-Fructose 6-phosphate. D-Fructose 1,6-bisphosphate + H2O <=> D-Fructose 6-phosphate + Orthophosphate (R00762, EC 3.1.3.11). Catalysed by fructose 1,6-bisphosphate aldolase/phosphatase: fructose-bisphosphate aldolase.
7) D-Fructose 6-phosphate + D-Glyceraldehyde 3-phosphate <=> D-Erythrose 4-phosphate + D-Xylulose 5-phosphate. Reaction R01067 (Toce_1701, Toce_1702), as in step 1 of module M00007.
8) D-Erythrose 4-phosphate + Glycerone phosphate <=> Sedoheptulose 1,7-bisphosphate. Sedoheptulose 1,7-bisphosphate <=> Glycerone phosphate + D-Erythrose 4-phosphate (R01829, EC 4.1.2.13). Catalysed by fructose-bisphosphate aldolase, class II: Toce_1810, Toce_1875.
9) From the product of step 7: D-Erythrose 4-phosphate + D-Fructose 6-phosphate <=> Sedoheptulose 7-phosphate + D-Glyceraldehyde 3-phosphate. Reaction R08575 (Toce_1440), as in step 2 of module M00007.
10) From the product of step 8: Sedoheptulose 1,7-bisphosphate <=> Sedoheptulose 7-phosphate. Reaction R01845. No gene is listed for this step.
11) Sedoheptulose 7-phosphate + D-Glyceraldehyde 3-phosphate <=> D-Ribose 5-phosphate + D-Xylulose 5-phosphate. Reaction R01641 (Toce_1701, Toce_1702), as in step 3 of module M00007.
12) D-Ribose 5-phosphate <=> D-Ribulose 5-phosphate. Reaction R01056 (Toce_2066), as in step 5 of module M00007.
13) From the product of step 11: D-Xylulose 5-phosphate <=> D-Ribulose 5-phosphate. Reaction R01529 (Toce_1033), as in step 4 of module M00007.
14) D-Ribulose 5-phosphate <=> D-Ribulose 1,5-bisphosphate. Reaction R01523. No gene is listed for this step.

Pentose phosphate pathway (Pentose phosphate cycle) (module M00004, partly present)
1) beta-D-Glucose 6-phosphate <=> D-Glucono-1,5-lactone 6-phosphate. Reaction R02736 or R10907. No gene is listed for this step.
2) D-Glucono-1,5-lactone 6-phosphate <=> 6-Phospho-D-gluconate. Reaction R02035. No gene is listed for this step.
3) 6-Phospho-D-gluconate <=> D-Ribulose 5-phosphate. 6-Phospho-D-gluconate + NADP+ <=> D-Ribulose 5-phosphate + CO2 + NADPH + H+ (R01528, EC 1.1.1.44). Catalysed by 6-phosphogluconate dehydrogenase: Toce_1896. Alternatively: 6-Phospho-D-gluconate + NAD+ <=> D-Ribulose 5-phosphate + CO2 + NADH + H+ (R10221, EC 1.1.1.343). Catalysed by 6-phosphogluconate dehydrogenase: Toce_1896.
4) D-Ribulose 5-phosphate <=> D-Xylulose 5-phosphate. Reaction R01529 (Toce_1033), as in step 4 of module M00007.
5) From the product of step 3: D-Ribulose 5-phosphate <=> D-Ribose 5-phosphate. Reaction R01056 (Toce_2066), as in step 5 of module M00007.
6) D-Ribose 5-phosphate + D-Xylulose 5-phosphate <=> Sedoheptulose 7-phosphate + D-Glyceraldehyde 3-phosphate. Reaction R01641 (Toce_1701, Toce_1702), as in step 3 of module M00007.
7) Sedoheptulose 7-phosphate + D-Glyceraldehyde 3-phosphate <=> D-Erythrose 4-phosphate + D-Fructose 6-phosphate. Reaction R08575 (Toce_1440), as in step 2 of module M00007.
8) D-Erythrose 4-phosphate + D-Xylulose 5-phosphate <=> D-Fructose 6-phosphate + D-Glyceraldehyde 3-phosphate. Reaction R01067 (Toce_1701, Toce_1702), as in step 1 of module M00007.
9) D-Fructose 6-phosphate <=> alpha-D-Glucose 6-phosphate. alpha-D-Glucose 6-phosphate <=> D-Fructose 6-phosphate (R13199, EC 5.3.1.9). Catalysed by glucose/mannose-6-phosphate isomerase: Toce_0846.
10) alpha-D-Glucose 6-phosphate <=> beta-D-Glucose 6-phosphate (R02739, EC 5.3.1.9). Catalysed by glucose/mannose-6-phosphate isomerase: Toce_0846.

Further reactions
- (S)-Methylmalonyl-CoA <=> (R)-Methylmalonyl-CoA. (R)-Methylmalonyl-CoA <=> (S)-Methylmalonyl-CoA (R02765, EC 5.1.99.1). Catalysed by methylmalonyl-CoA/ethylmalonyl-CoA epimerase: Toce_1197, Toce_1832.
- (R)-Methylmalonyl-CoA <=> Succinyl-CoA (R00833, EC 5.4.99.2). Catalysed by methylmalonyl-CoA mutase, N-terminal domain: Toce_1200, Toce_1834; methylmalonyl-CoA mutase, C-terminal domain: Toce_1199, Toce_1833.
- Fumarate <=> (S)-Malate. (S)-Malate <=> Fumarate + H2O (R01082, EC 4.2.1.2). Catalysed by fumarate hydratase subunit alpha: Toce_1826; fumarate hydratase subunit beta: Toce_1825.
- 2-Hydroxy-2,4-pentadienoate <=> 4-Hydroxy-2-oxopentanoate. 2-Hydroxy-2,4-pentadienoate + H2O <=> 4-Hydroxy-2-oxopentanoate (R02601, EC 4.2.1.80). Catalysed by 2-keto-4-pentenoate hydratase: Toce_0376.
- 4-Hydroxy-2-oxopentanoate <=> Pyruvate + Acetaldehyde. Acetaldehyde + Pyruvate <=> 4-Hydroxy-2-oxopentanoate (R00750, EC 4.1.3.39). Catalysed by 4-hydroxy-2-oxovalerate/4-hydroxy-2-oxohexanoate aldolase: Toce_0378.
- Acetaldehyde <=> Acetyl-CoA. Acetaldehyde + CoA + NAD+ <=> Acetyl-CoA + NADH + H+ (R00228, EC 1.2.1.10). Catalysed by acetaldehyde dehydrogenase: Toce_0377.
- 4-Hydroxy-2-oxohexanoic acid <=> Pyruvate + Propanal. Propanal + Pyruvate <=> 4-Hydroxy-2-oxohexanoic acid (R05298, EC 4.1.3.43). Catalysed by 4-hydroxy-2-oxovalerate/4-hydroxy-2-oxohexanoate aldolase: Toce_0378.
- Acetyl-CoA <=> Pyruvate. 2 Reduced ferredoxin + Acetyl-CoA + CO2 + 2 H+ <=> 2 Oxidized ferredoxin + Pyruvate + CoA (R01196, EC 1.2.7.1, 1.2.7.11). Catalysed by pyruvate ferredoxin oxidoreductase alpha subunit: Toce_2139; pyruvate ferredoxin oxidoreductase beta subunit: Toce_2138; pyruvate ferredoxin oxidoreductase delta subunit: Toce_2140; pyruvate ferredoxin oxidoreductase gamma subunit: Toce_2141; 2-oxoglutarate/2-oxoacid ferredoxin oxidoreductase subunit alpha: Toce_0834, Toce_1204; 2-oxoglutarate/2-oxoacid ferredoxin oxidoreductase subunit beta: Toce_0835, Toce_1203.
- Pyruvate <=> Phosphoenolpyruvate. ATP + Pyruvate + Orthophosphate <=> AMP + Phosphoenolpyruvate + Diphosphate (R00206, EC 2.7.9.1). Catalysed by pyruvate, orthophosphate dikinase: Toce_0928.
- Succinyl-CoA <=> 2-Oxoglutarate. 2 Reduced ferredoxin + Succinyl-CoA + CO2 + 2 H+ <=> 2 Oxidized ferredoxin + 2-Oxoglutarate + CoA (R01197, EC 1.2.7.11, 1.2.7.3). Catalysed by 2-oxoglutarate/2-oxoacid ferredoxin oxidoreductase subunit alpha: Toce_0834, Toce_1204; 2-oxoglutarate/2-oxoacid ferredoxin oxidoreductase subunit beta: Toce_0835, Toce_1203; 2-oxoglutarate ferredoxin oxidoreductase subunit delta: Toce_0833, Toce_1205; 2-oxoglutarate ferredoxin oxidoreductase subunit gamma: Toce_0836, Toce_1202.
- (2S)-Ethylmalonyl-CoA <=> (2R)-Ethylmalonyl-CoA (R09979, EC 5.1.99.1). Catalysed by methylmalonyl-CoA/ethylmalonyl-CoA epimerase: Toce_1197, Toce_1832.
- Glycine <=> L-Serine. 5,10-Methylenetetrahydrofolate + Glycine + H2O <=> Tetrahydrofolate + L-Serine (R00945, EC 2.1.2.1). Catalysed by glycine hydroxymethyltransferase: Toce_2065.
- D-Glycerate <=> 2-Phospho-D-glycerate. D-Glycerate + ATP <=> 2-Phospho-D-glycerate + ADP (R08572, EC 2.7.1.165). Catalysed by glycerate 2-kinase: Toce_0646.
- 2-Phospho-D-glycerate <=> Phosphoenolpyruvate. 2-Phospho-D-glycerate <=> Phosphoenolpyruvate + H2O (R00658, EC 4.2.1.11). Catalysed by enolase 1/2/3: Toce_1850.
- 5-Methyl-5,6,7,8-tetrahydromethanopterin + Coenzyme M => 2-(Methylthio)ethanesulfonate. 5-Methyl-5,6,7,8-tetrahydromethanopterin + Coenzyme M + 2 Sodium cation(side 1) <=> 5,6,7,8-Tetrahydromethanopterin + 2-(Methylthio)ethanesulfonate + 2 Sodium cation(side 2) (R04347, EC 7.2.1.4). Catalysed by tetrahydromethanopterin S-methyltransferase subunit H: Toce_1535.
- Acetyl-CoA <=> 5-Methyl-5,6,7,8-tetrahydromethanopterin. Acetyl-CoA + 5,6,7,8-Tetrahydromethanopterin <=> CoA + 5-Methyl-5,6,7,8-tetrahydromethanopterin + CO (R09096). Catalysed by acetyl-CoA decarbonylase/synthase, CODH/ACS complex subunit delta: Toce_0810; acetyl-CoA decarbonylase/synthase, CODH/ACS complex subunit gamma: Toce_0811.
- Cadaverine <=> 5-Aminopentanal. Cadaverine + 2-Oxoglutarate <=> 5-Aminopentanal + L-Glutamate (R12214, EC 2.6.1.82). Catalysed by putrescine aminotransferase: Toce_0940.
- (2R)-O-Phospho-3-sulfolactate <=> (2R)-3-Sulfolactate. (2R)-O-Phospho-3-sulfolactate + H2O <=> (2R)-3-Sulfolactate + Orthophosphate (R05789, EC 3.1.3.71). Catalysed by 2-phosphosulfolactate phosphatase: Toce_0301.
- D-Glyceraldehyde <=> D-Glycerate. D-Glyceraldehyde + H2O + Oxidized ferredoxin <=> D-Glycerate + H+ + Reduced ferredoxin (R08571, EC 1.2.7.5). Catalysed by aldehyde:ferredoxin oxidoreductase: Toce_0383.
- L-Aspartate <=> 4-Phospho-L-aspartate. ATP + L-Aspartate <=> ADP + 4-Phospho-L-aspartate (R00480, EC 2.7.2.4). Catalysed by aspartate kinase: Toce_0625.
- 4-Phospho-L-aspartate <=> L-Aspartate 4-semialdehyde. L-Aspartate 4-semialdehyde + Orthophosphate + NADP+ <=> 4-Phospho-L-aspartate + NADPH + H+ (R02291, EC 1.2.1.11). Catalysed by aspartate-semialdehyde dehydrogenase: Toce_0624.
- Dimethylamine <=> 2-(Methylthio)ethanesulfonate. Dimethylamine + Coenzyme M <=> 2-(Methylthio)ethanesulfonate + Methylamine (R09999, EC 2.1.1.247, 2.1.1.249). Catalysed by dimethylamine corrinoid protein: Toce_0706.
- D-Altronate <=> 2-Dehydro-3-deoxy-D-gluconate. D-Altronate <=> 2-Dehydro-3-deoxy-D-gluconate + H2O (R01540, EC 4.2.1.7). Catalysed by altronate dehydratase small subunit: Toce_0650; altronate dehydratase large subunit: Toce_0651.
- 2-Dehydro-3-deoxy-6-phospho-D-gluconate <=> Pyruvate + D-Glyceraldehyde 3-phosphate. 2-Dehydro-3-deoxy-6-phospho-D-gluconate <=> D-Glyceraldehyde 3-phosphate + Pyruvate (R05605, EC 4.1.2.14). Catalysed by 2-dehydro-3-deoxyphosphogluconate aldolase / (4S)-4-hydroxy-2-oxoglutarate aldolase: Toce_1897.
- D-Fructose 6-phosphate <=> D-Fructose 1,6-bisphosphate. ATP + D-Fructose 6-phosphate <=> ADP + D-Fructose 1,6-bisphosphate (R00756, EC 2.7.1.11). Catalysed by 6-phosphofructokinase 1: Toce_0870.
- Oxaloacetate <=> Phosphoenolpyruvate. ATP + Oxaloacetate <=> ADP + Phosphoenolpyruvate + CO2 (R00341, EC 4.1.1.49). Catalysed by phosphoenolpyruvate carboxykinase (ATP): Toce_0101.
- CO <=> Acetyl-CoA. Acetyl-CoA + Tetrahydrosarcinapterin <=> CoA + 5-Methyl-H4SPT + CO (R10219). Catalysed by acetyl-CoA decarbonylase/synthase, CODH/ACS complex subunit delta: Toce_0810; acetyl-CoA decarbonylase/synthase, CODH/ACS complex subunit gamma: Toce_0811.
- Succinate <=> Succinyl-CoA. Succinyl-CoA + Acetate <=> Acetyl-CoA + Succinate (R10343, EC 2.8.3.18). Catalysed by succinyl-CoA:acetate CoA-transferase: Toce_1836.
- Pyruvate <=> Phosphoenolpyruvate. ATP + Pyruvate <=> ADP + Phosphoenolpyruvate (R00200, EC 2.7.1.40). Catalysed by pyruvate kinase: Toce_0871.
- Pyruvate <=> Acetyl-CoA. Pyruvate + CoA + NAD+ <=> Acetyl-CoA + CO2 + NADH + H+ (R00209, EC 1.2.1.104). Catalysed by dihydrolipoyl dehydrogenase: Toce_0808, Toce_1429, Toce_2027; pyruvate dehydrogenase E2 component (dihydrolipoyllysine-residue acetyltransferase): Toce_1430, Toce_2028.
- L-Glutamate <=> 2-Oxoglutarate. L-Glutamate + NAD+ + H2O <=> 2-Oxoglutarate + Ammonia + NADH + H+ (R00243, EC 1.4.1.2). Catalysed by glutamate dehydrogenase: Toce_1201.
- 2-Oxoglutarate <=> Succinyl-CoA. 2-Oxoglutarate + CoA + NAD+ <=> Succinyl-CoA + CO2 + NADH + H+ (R08549, EC 1.2.1.105). Catalysed by dihydrolipoyl dehydrogenase: Toce_0808, Toce_1429, Toce_2027.
- L-Glutamyl-tRNA(Glu) <=> (S)-4-Amino-5-oxopentanoate. L-Glutamyl-tRNA(Glu) + NADPH + H+ <=> (S)-4-Amino-5-oxopentanoate + tRNA(Glu) + NADP+ (R04109, EC 1.2.1.70). Catalysed by glutamyl-tRNA reductase: Toce_0319.
- (S)-4-Amino-5-oxopentanoate <=> 5-Aminolevulinate. 5-Aminolevulinate <=> (S)-4-Amino-5-oxopentanoate (R02272, EC 5.4.3.8). Catalysed by glutamate-1-semialdehyde 2,1-aminomutase: Toce_0323.
- 5-Aminolevulinate <=> Porphobilinogen. 2 5-Aminolevulinate <=> Porphobilinogen + 2 H2O (R00036, EC 4.2.1.24). Catalysed by porphobilinogen synthase: Toce_0322.
- Porphobilinogen <=> Hydroxymethylbilane. 4 Porphobilinogen + H2O <=> Hydroxymethylbilane + 4 Ammonia (R00084, EC 2.5.1.61). Catalysed by hydroxymethylbilane synthase: Toce_0320.
- Hydroxymethylbilane <=> Uroporphyrinogen III. Hydroxymethylbilane <=> Uroporphyrinogen III + H2O (R03165, EC 4.2.1.75). Catalysed by uroporphyrinogen III methyltransferase / synthase: Toce_0321.
- Uroporphyrinogen III <=> Precorrin 2. 2 S-Adenosyl-L-methionine + Uroporphyrinogen III <=> 2 S-Adenosyl-L-homocysteine + Precorrin 2 (R03194, EC 2.1.1.107). Catalysed by uroporphyrinogen III methyltransferase / synthase: Toce_0321.
- D-Ribose 5-phosphate <=> 5-Phospho-alpha-D-ribose 1-diphosphate. ATP + D-Ribose 5-phosphate <=> AMP + 5-Phospho-alpha-D-ribose 1-diphosphate (R01049, EC 2.7.6.1). Catalysed by ribose-phosphate pyrophosphokinase: Toce_0049.
- Glutaconyl-1-CoA <=> Crotonoyl-CoA. Glutaconyl-1-CoA <=> Crotonoyl-CoA + CO2 (R03028, EC 1.3.8.6, 7.2.4.5). Catalysed by carboxybiotin decarboxylase: Toce_1527, Toce_1828; glutaconyl-CoA/methylmalonyl-CoA decarboxylase subunit gamma: Toce_1194, Toce_1829; glutaconyl-CoA/methylmalonyl-CoA decarboxylase subunit delta: Toce_1195, Toce_1830.
- D-Lysine <=> 6-Amino-2-oxohexanoate. D-Lysine + 2-Oxo acid <=> 6-Amino-2-oxohexanoate + D-Amino acid (R02851, EC 2.6.1.21). Catalysed by D-alanine transaminase: Toce_0848.
- L-Serine <=> O-Acetyl-L-serine. L-Serine + Acetyl-CoA <=> O-Acetyl-L-serine + CoA (R00586, EC 2.3.1.30). Catalysed by serine O-acetyltransferase: Toce_2115.
- Hydrogen sulfide + O-Acetyl-L-serine <=> Acetate + L-Cysteine. O-Acetyl-L-serine + Hydrogen sulfide <=> L-Cysteine + Acetate (R00897, EC 2.5.1.47). Catalysed by cysteine synthase: Toce_0711, Toce_0731.
- L-Serine <=> 5,10-Methylenetetrahydromethanopterin. L-Serine + 5,6,7,8-Tetrahydromethanopterin <=> 5,10-Methylenetetrahydromethanopterin + Glycine + H2O (R09099, EC 2.1.2.1). Catalysed by glycine hydroxymethyltransferase: Toce_2065.
- 2-Phospho-D-glycerate <=> 3-Phospho-D-glycerate (R01518, EC 5.4.2.12). Catalysed by 2,3-bisphosphoglycerate-independent phosphoglycerate mutase: Toce_1851.
- alpha-D-Glucose 6-phosphate <=> beta-D-Fructose 6-phosphate (R02740, EC 5.3.1.9). Catalysed by glucose/mannose-6-phosphate isomerase: Toce_0846.
- 4-Hydroxybenzoate <=> Phenol. 4-Hydroxybenzoate <=> Phenol + CO2 (R01238, EC 4.1.1.61). Catalysed by flavin prenyltransferase: Toce_1347.
- Formate <=> CO2. Formate + NAD+ <=> H+ + CO2 + NADH (R00519, EC 1.17.1.9). Catalysed by formate dehydrogenase major subunit: Toce_0243.
- Links Coenzyme M + 5-Methyl-H4SPT and 2-(Methylthio)ethanesulfonate + Tetrahydrosarcinapterin. 5-Methyl-H4SPT + Coenzyme M + 2 Sodium cation(side 1) <=> Tetrahydrosarcinapterin + 2-(Methylthio)ethanesulfonate + 2 Sodium cation(side 2) (R12291, EC 7.2.1.4). Catalysed by tetrahydromethanopterin S-methyltransferase subunit H: Toce_1535.
- L-Aspartate 4-semialdehyde <=> (2S,4S)-4-Hydroxy-2,3,4,5-tetrahydrodipicolinate. L-Aspartate 4-semialdehyde + Pyruvate <=> (2S,4S)-4-Hydroxy-2,3,4,5-tetrahydrodipicolinate + H2O (R10147, EC 4.3.3.7). Catalysed by 4-hydroxy-tetrahydrodipicolinate synthase: Toce_0017.
- Ammonia <=> L-Glutamine. ATP + L-Glutamate + Ammonia <=> ADP + Orthophosphate + L-Glutamine (R00253, EC 6.3.1.2). Catalysed by glutamine synthetase: Toce_2208.
- 3'-Phosphoadenylyl sulfate <=> Adenylyl sulfate. 3'-Phosphoadenylyl sulfate + H2O <=> Adenylyl sulfate + Orthophosphate (R00508, EC 3.1.3.7). Catalysed by bifunctional oligoribonuclease and PAP phosphatase NrnA: Toce_1235.
- Thiosulfate <=> Sulfite. Thiosulfate + Cyanide ion <=> Sulfite + Thiocyanate (R01931, EC 2.8.1.1). Catalysed by thiosulfate/3-mercaptopyruvate sulfurtransferase: Toce_0087.
- D-Glucose 1-phosphate <=> UDP-glucose. UTP + D-Glucose 1-phosphate <=> Diphosphate + UDP-glucose (R00289, EC 2.7.7.9). Catalysed by UTP--glucose-1-phosphate uridylyltransferase: Toce_0480.
- UDP-glucose <=> UDP-glucuronate. UDP-glucose + H2O + 2 NAD+ <=> UDP-glucuronate + 2 NADH + 2 H+ (R00286, EC 1.1.1.22). Catalysed by UDPglucose 6-dehydrogenase: Toce_0502.
- Ethanol <=> Acetaldehyde. Ethanol + NAD+ <=> Acetaldehyde + NADH + H+ (R00754, EC 1.1.1.1). Catalysed by alcohol dehydrogenase: Toce_0214.
- D-Fructose 1-phosphate <=> Glycerone phosphate. D-Fructose 1-phosphate <=> Glycerone phosphate + D-Glyceraldehyde (R02568, EC 4.1.2.13). Catalysed by fructose 1,6-bisphosphate aldolase/phosphatase: fructose-bisphosphate aldolase; fructose-bisphosphate aldolase, class II: Toce_1810, Toce_1875.
- beta-D-Glucose <=> beta-D-Glucose 6-phosphate. ATP + beta-D-Glucose <=> ADP + beta-D-Glucose 6-phosphate (R01600, EC 2.7.1.2). Catalysed by glucokinase: Toce_1809.
- alpha-D-Glucose <=> alpha-D-Glucose 6-phosphate. ATP + alpha-D-Glucose <=> ADP + alpha-D-Glucose 6-phosphate (R01786, EC 2.7.1.2). Catalysed by glucokinase: Toce_1809.
- D-Glucose 1-phosphate <=> alpha-D-Glucose 6-phosphate (R00959, EC 5.4.2.2). Catalysed by phosphomannomutase / phosphoglucomutase: Toce_0825.
- Butanal <=> Butanoyl-CoA. Butanal + CoA + NAD+ <=> Butanoyl-CoA + NADH + H+ (R01172, EC 1.2.1.10). Catalysed by acetaldehyde dehydrogenase: Toce_0377.
- Benzoyl phosphate <=> Benzoate. Benzoyl phosphate + H2O <=> Benzoate + Orthophosphate (R01421, EC 3.6.1.7). Catalysed by acylphosphatase: Toce_0665.
- L-Threonine <=> Glycine. L-Threonine <=> Glycine + Acetaldehyde (R00751, EC 4.1.2.48). Catalysed by threonine aldolase: Toce_0664.
- L-Homoserine <=> O-Succinyl-L-homoserine. Succinyl-CoA + L-Homoserine <=> CoA + O-Succinyl-L-homoserine (R01777, EC 2.3.1.46). Catalysed by homoserine O-acetyltransferase/O-succinyltransferase: Toce_1789.
- (S)-Lactate <=> Pyruvate. (S)-Lactate + NAD+ <=> Pyruvate + NADH + H+ (R00703, EC 1.1.1.27). Catalysed by L-lactate dehydrogenase: Toce_1441.
- N-Succinyl-LL-2,6-diaminoheptanedioate <=> LL-2,6-Diaminoheptanedioate. N-Succinyl-LL-2,6-diaminoheptanedioate + H2O <=> Succinate + LL-2,6-Diaminoheptanedioate (R02734, EC 3.5.1.18). Catalysed by succinyl-diaminopimelate desuccinylase: Toce_1760.
- LL-2,6-Diaminoheptanedioate <=> meso-2,6-Diaminoheptanedioate (R02735, EC 5.1.1.7). Catalysed by diaminopimelate epimerase: Toce_1018.
- meso-2,6-Diaminoheptanedioate <=> L-Lysine. meso-2,6-Diaminoheptanedioate <=> L-Lysine + CO2 (R00451, EC 4.1.1.20). Catalysed by diaminopimelate decarboxylase: Toce_1137.
- D-Allose 6-phosphate <=> D-Allulose 6-phosphate (R09030, EC 5.3.1.6). Catalysed by ribose 5-phosphate isomerase B: Toce_2066.
- 2,3,4,5-Tetrahydrodipicolinate <=> (2S,4S)-4-Hydroxy-2,3,4,5-tetrahydrodipicolinate. 2,3,4,5-Tetrahydrodipicolinate + NAD+ + H2O <=> (2S,4S)-4-Hydroxy-2,3,4,5-tetrahydrodipicolinate + NADH + H+ (R04198, EC 1.17.1.8). Catalysed by 4-hydroxy-tetrahydrodipicolinate reductase: Toce_0889.
- 2,3,4,5-Tetrahydrodipicolinate <=> (2S,4S)-4-Hydroxy-2,3,4,5-tetrahydrodipicolinate. 2,3,4,5-Tetrahydrodipicolinate + NADP+ + H2O <=> (2S,4S)-4-Hydroxy-2,3,4,5-tetrahydrodipicolinate + NADPH + H+ (R04199, EC 1.17.1.8). Catalysed by 4-hydroxy-tetrahydrodipicolinate reductase: Toce_0889.
- trans-3-Chloro-2-propene-1-ol <=> trans-3-Chloroallyl aldehyde. trans-3-Chloro-2-propene-1-ol + NAD+ <=> trans-3-Chloroallyl aldehyde + NADH + H+ (R05233, EC 1.1.1.1). Catalysed by alcohol dehydrogenase: Toce_0214.
- cis-3-Chloro-2-propene-1-ol <=> cis-3-Chloroallyl aldehyde. cis-3-Chloro-2-propene-1-ol + NAD+ <=> cis-3-Chloroallyl aldehyde + NADH + H+ (R05234, EC 1.1.1.1). Catalysed by alcohol dehydrogenase: Toce_0214.
- 1-Hydroxymethylnaphthalene <=> 1-Naphthaldehyde. 1-Hydroxymethylnaphthalene + NAD+ <=> 1-Naphthaldehyde + NADH + H+ (R06917, EC 1.1.1.1). Catalysed by alcohol dehydrogenase: Toce_0214.
- (2-Naphthyl)methanol <=> 2-Naphthaldehyde. (2-Naphthyl)methanol + NAD+ <=> 2-Naphthaldehyde + NADH + H+ (R06927, EC 1.1.1.1). Catalysed by alcohol dehydrogenase: Toce_0214.
- 2,4-Diamino-6-nitrotoluene <=> 2,4-Diamino-6-hydroxylaminotoluene (R08034, EC 1.2.7.1, 1.2.7.4). Catalysed by pyruvate ferredoxin oxidoreductase alpha subunit: Toce_2139; pyruvate ferredoxin oxidoreductase beta subunit: Toce_2138; pyruvate ferredoxin oxidoreductase delta subunit: Toce_2140; pyruvate ferredoxin oxidoreductase gamma subunit: Toce_2141; anaerobic carbon-monoxide dehydrogenase iron sulfur subunit: Toce_0382, Toce_0799; anaerobic carbon-monoxide dehydrogenase catalytic subunit: Toce_0335, Toce_0761, Toce_0800.
- 2-Amino-2-deoxy-D-gluconate <=> D-Glucosaminate-6-phosphate. 2-Amino-2-deoxy-D-gluconate + Protein N(pi)-phospho-L-histidine <=> D-Glucosaminate-6-phosphate + Protein histidine (R10407, EC 2.7.1.203). Catalysed by D-glucosaminate PTS system EIIB component: Toce_0295, Toce_1900, Toce_1904; D-glucosaminate PTS system EIIC component: Toce_1903.

Modules complete in this genome
- Reductive acetyl-CoA pathway (Wood-Ljungdahl pathway) (M00377)
- Pentose phosphate pathway, non-oxidative phase, fructose-6P => ribose-5P (M00007)
- Phosphate acetyltransferase-acetate kinase pathway, acetyl-CoA => acetate (M00579)

Related pathways
- Glycolysis / Gluconeogenesis; Citrate cycle (TCA cycle); Pentose phosphate pathway; Fructose and mannose metabolism; Purine metabolism; Glycine, serine and threonine metabolism; Lysine biosynthesis; Lysine degradation; Tyrosine metabolism; Phenylalanine metabolism; Benzoate degradation; Pyruvate metabolism; Dioxin degradation; Xylene degradation; Aminobenzoate degradation; Glyoxylate and dicarboxylate metabolism; Nitrotoluene degradation; Methane metabolism; Carbon fixation by Calvin cycle; Other carbon fixation pathways; Nicotinate and nicotinamide metabolism; Nitrogen metabolism; Sulfur metabolism
